674529.279 (emmamglass/ProbioticsAndWomensHealth): fatty acid beta-oxidation II (peroxisome)
Organism: Bacteroides faecis
3 reactions and 3 genes.
The model file names no subsystems; reactions are grouped by the subsystem or pathway that their identifiers have in BiGG, VMH, KEGG or MetaCyc, so a group may be only a fragment of its pathway.
Identifiers like dml:Dmul_11600 are KEGG genes, often of other species, which seem to stand in for this genome's matching genes.

1. Acyl-Coa Oxidase (rxn35692_c), EC 1.3.3.6
   O2 + Myristoyl-CoA => H2O2 + (2E)-Tetradecenoyl-CoA  (cytosol)
   Genes: dml:Dmul_11600 or laj:A0128_11770

2. Acyl-Coa Oxidase (rxn35691_c), EC 1.3.3.6
   Palmitoyl-CoA + O2 => (2E)-Hexadecenoyl-CoA + H2O2  (cytosol)
   Genes: dml:Dmul_11600 or laj:A0128_11770

3. Acyl-Coa Oxidase (rxn35693_c), EC 1.3.3.6
   Hexanoyl-CoA + O2 => (2E)-Hexenoyl-CoA + H2O2  (cytosol)
   Genes: dml:Dmul_11600 or laj:A0128_11770 or fnu:FN1424

Genes: dml:Dmul_11600, laj:A0128_11770, fnu:FN1424